Glyoxylate and dicarboxylate metabolism in Synechocystis sp. PCC 6803 substr. GT-I
Subsystem of Path2Models BMID000000140861, a genome-scale metabolic model of Synechocystis sp. PCC 6803 substr. GT-I. It holds 27 reactions and 46 genes.
The model assigns no subsystems; reactions are grouped by the KEGG pathway of their KEGG reaction, so a group may be only a fragment of its pathway. Arrows are two-way because the pipeline did not curate directions.

1. isocitrate hydro-lyase (cis-aconitate-forming) (MNXR30609_i), EC 4.2.1.3
   H2O + cis-aconitate(3-) <-> isocitrate(3-)  (intracellular)
   Genes: SYNGTI_2984

2. citrate hydro-lyase (cis-aconitate-forming) (MNXR443_i), EC 4.2.1.3, 4.2.1.4
   H2O + cis-aconitate(3-) <-> citrate  (intracellular)
   Genes: SYNGTI_2984 or MetaCyc_GJOT_3039_MONOMER

3. acetyl-CoA:oxaloacetate C-acetyltransferase (thioester-hydrolysing) (MNXR1298_i), EC 2.3.3.1, 2.3.3.3, 4.1.3.7
   H2O + acetyl-CoA(4-) + oxaloacetate <-> H(+) + CoA + citrate  (intracellular)
   Genes: SYNGTI_2297 or MetaCyc_GJOT_2338_MONOMER

4. Acetyl-CoA:acetyl-CoA C-acetyltransferase (MNXR341_i), EC 2.3.1.16, 2.3.1.9
   CoA + acetoacetyl-CoA(4-) <-> 2 acetyl-CoA(4-)  (intracellular)
   Genes: SYNGTI_1306

5. acetyl-CoA:glyoxylate C-acetyltransferase (thioester-hydrolysing, carboxymethyl-forming) (MNXR3388_i), EC 2.3.3.9, 4.1.3.2
   H2O + acetyl-CoA(4-) + glyoxylate <-> H(+) + CoA + (S)-malate  (intracellular)

6. (S)-malate:NAD+ oxidoreductase (MNXR3464_i), EC 1.1.1.299, 1.1.1.37, 1.1.1.38
   H(+) + NADH(2-) + oxaloacetate <-> NAD(+) + (S)-malate  (intracellular)
   Genes: SYNGTI_2506 or MetaCyc_GJOT_2551_MONOMER

7. glycine synthase (MNXR2758_i), EC 1.4.4.2, 1.8.1.4, 2.1.2.10
   glycine + (6S)-5,6,7,8-tetrahydrofolate + NAD(+) <-> NADH(2-) + CO(2) + NH4(+) + (6R)-5,10-methylenetetrahydrofolate  (intracellular)
   Genes: SYNGTI_1026 or SYNGTI_2094 or MetaCyc_GJOT_1971_MONOMER

8. Oxalate carboxy-lyase (MNXR3998_i), EC 4.1.1.2
   H(+) + oxalate(2-) <-> CO(2) + formate  (intracellular)
   Genes: SYNGTI_0976

9. N-Formyl-L-aspartate amidohydrolase (MNXR6633_i), EC 3.5.1.15, 3.5.1.8
   H2O + N-formyl-L-aspartate(2-) <-> formate + L-aspartate(1-)  (intracellular)
   Genes: SYNGTI_0663

10. N-Formyl-L-kynurenine amidohydrolase (MNXR2258_i), EC 3.5.1.9
   H(+) + L-kynurenine zwitterion + formate <-> N-formyl-L-kynurenine zwitterion + H2O  (intracellular)
   Genes: SYNGTI_1482

11. 10-Formyltetrahydrofolate amidohydrolase (MNXR2317_i), EC 3.5.1.10
   H2O + 10-formyltetrahydrofolate(2-) <-> H(+) + formate + (6S)-5,6,7,8-tetrahydrofolate  (intracellular)
   Genes: SYNGTI_2305 or MetaCyc_GJOT_2346_MONOMER

12. 5,10-Methylenetetrahydrofolate:glycine hydroxymethyltransferase (MNXR2619_i), EC 2.1.2.1
   (6R)-5,10-methylenetetrahydrofolate + H2O + glycine <-> L-serine + (6S)-5,6,7,8-tetrahydrofolate  (intracellular)
   Genes: SYNGTI_0549 or SYNGTI_2094 or MetaCyc_GJOT_555_MONOMER

13. L-Serine:glyoxylate aminotransferase (MNXR5465_i), EC 2.6.1.45
   L-serine + glyoxylate <-> glycine + 3-hydroxypyruvate  (intracellular)
   Genes: SYNGTI_0549 or MetaCyc_GJOT_1823_MONOMER

14. Glycine:2-oxoglutarate aminotransferase (MNXR33777_i), EC 2.6.1.4, 2.6.1.44
   2-oxoglutarate + glycine <-> glyoxylate + L-glutamate  (intracellular)

15. L-Glutamate:ammonia ligase (ADP-forming) (MNXR32767_i), EC 6.3.1.2
   H(+) + L-glutamine zwitterion + ADP + phosphate <-> NH4(+) + ATP + L-glutamate  (intracellular)
   Genes: SYNGTI_0479 or SYNGTI_1938 or SYNGTI_1391 or MetaCyc_GJOT_485_MONOMER or MetaCyc_GJOT_1965_MONOMER

16. L-glutamate:ferredoxin oxidoreductase (transaminating) (MNXR35431_i), EC 1.4.7.1
   2 H(+) + 2 reduced ferredoxin + 2-oxoglutarate + L-glutamine zwitterion <-> 2 oxidized ferredoxin + 2 L-glutamate  (intracellular)
   Genes: SYNGTI_0442 or SYNGTI_2988 or MetaCyc_GJOT_448_MONOMER or MetaCyc_GJOT_3043_MONOMER

17. 4-hydroxy-2-oxoglutarate glyoxylate-lyase (pyruvate-forming) (MNXR1487_i), EC 4.1.1.3, 4.1.2.14, 4.1.3.16
   pyruvate + glyoxylate <-> 4-hydroxy-2-oxoglutarate(2-)  (intracellular)
   Genes: SYNGTI_2669

18. Glycolate:oxygen 2-oxidoreductase (MNXR2764_i), EC 1.1.3.-, 1.1.3.15
   hydrogen peroxide + glyoxylate <-> glycolate + dioxygen  (intracellular)
   Genes: SYNGTI_0281 or SYNGTI_0570

19. 2-Phosphoglycolate phosphohydrolase (MNXR4193_i), EC 3.1.3.18
   H2O + 2-phosphonatoglycolate(3-) <-> glycolate + phosphate  (intracellular)
   Genes: SYNGTI_0484 or SYNGTI_0991 or SYNGTI_3108 or MetaCyc_GJOT_1002_MONOMER

20. glycolate:NADP+ oxidoreductase (MNXR2760_i), EC 1.1.1.26, 1.1.1.79
   H(+) + NADPH + glyoxylate <-> glycolate + NADP(+)  (intracellular)
   Genes: SYNGTI_0281 or SYNGTI_0570

21. Glycolate:NAD+ oxidoreductase (MNXR2759_i), EC 1.1.1.26, 1.1.1.29, 1.1.1.79
   H(+) + NADH(2-) + glyoxylate <-> glycolate + NAD(+)  (intracellular)
   Genes: SYNGTI_0281 or SYNGTI_0570

22. glycolate:acceptor 2-oxidoreductase (MNXR56637_i), EC 1.1.99.14
   AH2 + glyoxylate <-> glycolate + an oxidized electron acceptor  (intracellular)
   Genes: SYNGTI_0281 or SYNGTI_0570 or MetaCyc_GJOT_284_MONOMER or MetaCyc_GJOT_576_MONOMER or MetaCyc_GJOT_2332_MONOMER

23. D-Glycerate:NAD+ 2-oxidoreductase (MNXR2769_i), EC 1.1.1.26, 1.1.1.29, 1.1.1.79, 1.1.1.81
   H(+) + NADH(2-) + 3-hydroxypyruvate <-> D-glycerate + NAD(+)  (intracellular)
   Genes: MetaCyc_GJOT_1318_MONOMER

24. ATP:(R)-glycerate 3-phosphotransferase (MNXR2756_i), EC 2.7.1.31
   H(+) + 3-phospho-D-glycerate + ADP <-> D-glycerate + ATP  (intracellular)
   Genes: SYNGTI_0874 or MetaCyc_GJOT_883_MONOMER

25. D-Ribulose 1,5-bisphosphate oxygenase (MNXR13127_i), EC 4.1.1.-, 4.1.1.39
   2 H(+) + 3-phospho-D-glycerate + 2-phosphonatoglycolate(3-) <-> D-ribulose 1,5-bisphosphate(4-) + dioxygen  (intracellular)
   Genes: SYNGTI_2224 or SYNGTI_2226 or SYNGTI_0614 or MetaCyc_GJOT_2265_MONOMER

26. hydrogen-peroxide:hydrogen-peroxide oxidoreductase (MNXR1045_i), EC 1.11.1.21, 1.11.1.6
   2 H2O + dioxygen <-> 2 hydrogen peroxide  (intracellular)
   Genes: MetaCyc_GJOT_1415_MONOMER

27. (3R)-3-Hydroxybutanoyl-CoA hydro-lyase (MNXR154_i), EC 1.1.1.36, 4.2.1.55
   H2O + crotonoyl-CoA(4-) <-> (R)-3-hydroxybutanoyl-CoA(4-)  (intracellular)
   Genes: MetaCyc_GJOT_971_MONOMER